Pathway: Folate biosynthesis - Variovorax sp. EBFNA2
KEGG pathway vae00790
Organism: Variovorax sp. EBFNA2 (Prokaryotes > Bacteria > Betaproteobacteria > Variovorax)
Genes are placed on KEGG's reference pathway by orthology. The organism may not use every step.
Only part of this genome's gene assignments is listed here.
Class: Metabolism > Metabolism of cofactors and vitamins

PreQ1 biosynthesis, GTP => 7-Aminomethyl-7-deazaguanine (module M00988, complete in this genome)
1. GTP => Formamidopyrimidine nucleoside triphosphate. GTP + H2O <=> Formamidopyrimidine nucleoside triphosphate (R00428, EC 3.5.4.16). Catalysed by GTP cyclohydrolase IA: folE (RZE79_06705).
2. Formamidopyrimidine nucleoside triphosphate => 2,5-Diaminopyrimidine nucleoside triphosphate. Formamidopyrimidine nucleoside triphosphate + H2O <=> 2,5-Diaminopyrimidine nucleoside triphosphate + Formate (R05046, EC 3.5.4.16). Catalysed by GTP cyclohydrolase IA: folE.
3. 2,5-Diaminopyrimidine nucleoside triphosphate <=> 2,5-Diamino-6-(5'-triphosphoryl-3',4'-trihydroxy-2'-oxopentyl)-amino-4-oxopyrimidine (R05048, EC 3.5.4.16). Catalysed by GTP cyclohydrolase IA: folE.
4. 2,5-Diamino-6-(5'-triphosphoryl-3',4'-trihydroxy-2'-oxopentyl)-amino-4-oxopyrimidine => 7,8-Dihydroneopterin 3'-triphosphate. 7,8-Dihydroneopterin 3'-triphosphate + H2O <=> 2,5-Diamino-6-(5'-triphosphoryl-3',4'-trihydroxy-2'-oxopentyl)-amino-4-oxopyrimidine (R04639, EC 3.5.4.16). Catalysed by GTP cyclohydrolase IA: folE.
5. 7,8-Dihydroneopterin 3'-triphosphate => 6-Carboxy-5,6,7,8-tetrahydropterin. Reaction R09959.
6. 6-Carboxy-5,6,7,8-tetrahydropterin => 7-Carboxy-7-carbaguanine. 6-Carboxy-5,6,7,8-tetrahydropterin <=> 7-Carboxy-7-carbaguanine + Ammonia (R10002, EC 4.3.99.3). Catalysed by 7-carboxy-7-deazaguanine synthase: queE (RZE79_06820).
7. 7-Carboxy-7-carbaguanine => 7-Cyano-7-carbaguanine. 2 ATP + Ammonia + 7-Carboxy-7-carbaguanine <=> 2 AMP + 2 Diphosphate + 7-Cyano-7-carbaguanine (R09978, EC 6.3.4.20). Catalysed by 7-cyano-7-deazaguanine synthase: queC (RZE79_04810).
8. 7-Cyano-7-carbaguanine => 7-Aminomethyl-7-carbaguanine. 7-Aminomethyl-7-carbaguanine + 2 NADP+ <=> 7-Cyano-7-carbaguanine + 2 NADPH + 2 H+ (R07605, EC 1.7.1.13). Catalysed by 7-cyano-7-deazaguanine reductase: queF (RZE79_24410).

Tetrahydrofolate biosynthesis, GTP => THF (module M00126, partly present)
1. GTP => Formamidopyrimidine nucleoside triphosphate. Reaction R00428 (folE), as in step 1 of module M00988.
2. Formamidopyrimidine nucleoside triphosphate => 2,5-Diaminopyrimidine nucleoside triphosphate. Reaction R05046 (folE), as in step 2 of module M00988.
3. 2,5-Diaminopyrimidine nucleoside triphosphate => 2,5-Diamino-6-(5'-triphosphoryl-3',4'-trihydroxy-2'-oxopentyl)-amino-4-oxopyrimidine. Reaction R05048 (folE), as in step 3 of module M00988.
4. 2,5-Diamino-6-(5'-triphosphoryl-3',4'-trihydroxy-2'-oxopentyl)-amino-4-oxopyrimidine => 7,8-Dihydroneopterin 3'-triphosphate. Reaction R04639 (folE), as in step 4 of module M00988.
5. 7,8-Dihydroneopterin 3'-triphosphate => Dihydroneopterin phosphate. 7,8-Dihydroneopterin 3'-triphosphate + H2O <=> Dihydroneopterin phosphate + Diphosphate (R04638, EC 3.6.1.67). Catalysed by dihydroneopterin triphosphate diphosphatase: nudB (RZE79_06695).
6. Dihydroneopterin phosphate => 7,8-Dihydroneopterin. Reaction R04621.
7. 7,8-Dihydroneopterin => 6-(Hydroxymethyl)-7,8-dihydropterin. Reaction R03504.
8. 6-(Hydroxymethyl)-7,8-dihydropterin => 6-Hydroxymethyl-7,8-dihydropterin diphosphate. ATP + 6-(Hydroxymethyl)-7,8-dihydropterin <=> AMP + 6-Hydroxymethyl-7,8-dihydropterin diphosphate (R03503, EC 2.7.6.3). Catalysed by 2-amino-4-hydroxy-6-hydroxymethyldihydropteridine diphosphokinase: folK (RZE79_23390).
9. From the product of step 7: 6-(Hydroxymethyl)-7,8-dihydropterin => Dihydropteroate. 6-(Hydroxymethyl)-7,8-dihydropterin + 4-Aminobenzoate <=> Dihydropteroate + H2O (R03066, EC 2.5.1.15). Catalysed by dihydropteroate synthase: folP (RZE79_14395).
10. From the product of step 8: 6-Hydroxymethyl-7,8-dihydropterin diphosphate => Dihydropteroate. 6-Hydroxymethyl-7,8-dihydropterin diphosphate + 4-Aminobenzoate <=> Diphosphate + Dihydropteroate (R03067, EC 2.5.1.15). Catalysed by dihydropteroate synthase: folP.
11. Dihydropteroate => Dihydrofolate. ATP + Dihydropteroate + L-Glutamate <=> ADP + Orthophosphate + Dihydrofolate (R02237, EC 6.3.2.12, 6.3.2.17). Catalysed by dihydrofolate synthase / folylpolyglutamate synthase: folC (RZE79_22980).
12. Dihydrofolate <=> Tetrahydrofolate. Reaction R00936 or R00939.

Molybdenum cofactor biosynthesis, GTP => molybdenum cofactor (module M00880, partly present)
1. GTP => (8S)-3',8-Cyclo-7,8-dihydroguanosine 5'-triphosphate. GTP + S-Adenosyl-L-methionine + Reduced acceptor <=> (8S)-3',8-Cyclo-7,8-dihydroguanosine 5'-triphosphate + 5'-Deoxyadenosine + L-Methionine + Acceptor (R09394, EC 4.1.99.22). Catalysed by GTP 3',8-cyclase: moaA (RZE79_17290), moaA (RZE79_33440).
2. (8S)-3',8-Cyclo-7,8-dihydroguanosine 5'-triphosphate => Precursor Z. (8S)-3',8-Cyclo-7,8-dihydroguanosine 5'-triphosphate + H2O <=> Precursor Z + Diphosphate (R11372, EC 4.6.1.17). Catalysed by cyclic pyranopterin monophosphate synthase: moaC (RZE79_29835).
3. Precursor Z => Molybdopterin. Precursor Z + 2 Thiocarboxy-[sulfur-carrier protein] <=> Molybdopterin + 2 Sulfur-carrier protein (R09395, EC 2.8.1.12). Catalysed by molybdopterin synthase catalytic subunit: RZE79_10905.
4. Molybdopterin => Adenylated molybdopterin. ATP + Molybdopterin <=> Diphosphate + Adenylated molybdopterin (R09726, EC 2.7.7.75). Catalysed by molybdopterin adenylyltransferase: mog (RZE79_20865).
5. Adenylated molybdopterin => Molybdoenzyme molybdenum cofactor. Reaction R09735.

Further reactions
  GTP => 2,5-Diamino-6-(5-phospho-D-ribosylamino)pyrimidin-4(3H)-one. GTP + 4 H2O <=> Formate + 2,5-Diamino-6-(5-phospho-D-ribosylamino)pyrimidin-4(3H)-one + 2 Orthophosphate (R00425, EC 3.5.4.25). Catalysed by 3,4-dihydroxy 2-butanone 4-phosphate synthase / GTP cyclohydrolase II: ribBA (RZE79_13335).
  Tetrahydrofolate <=> THF-L-glutamate. ATP + Tetrahydrofolate + L-Glutamate <=> ADP + Orthophosphate + THF-L-glutamate (R00942, EC 6.3.2.17). Catalysed by dihydrofolate synthase / folylpolyglutamate synthase: folC.
  Tetrahydrobiopterin => 4a-Hydroxytetrahydrobiopterin. L-Phenylalanine + Tetrahydrobiopterin + Oxygen <=> L-Tyrosine + 4a-Hydroxytetrahydrobiopterin (R07211, EC 1.14.16.1). Catalysed by phenylalanine-4-hydroxylase: phhA (RZE79_27420).
  Molybdoenzyme molybdenum cofactor => Guanylyl molybdenum cofactor. Molybdoenzyme molybdenum cofactor + GTP <=> Guanylyl molybdenum cofactor + Diphosphate (R11581, EC 2.7.7.77). Catalysed by molybdenum cofactor guanylyltransferase: mobA (RZE79_17295).
  THF-polyglutamate <=> THF-polyglutamate. ATP + THF-polyglutamate(n) + L-Glutamate <=> ADP + Orthophosphate + THF-polyglutamate(n+1) (R04241, EC 6.3.2.17). Catalysed by dihydrofolate synthase / folylpolyglutamate synthase: folC.

Modules complete in this genome
  PreQ1 biosynthesis, GTP => 7-Aminomethyl-7-deazaguanine (M00988)
